One subsystem of Path2Models BMID000000141425, a genome-scale metabolic model of Thermosediminibacter oceani (strain ATCC BAA-1034 / DSM 16646 / JW/IW-1228P): 2 reactions and 4 genes.
The model assigns no subsystems; reactions are grouped by the KEGG pathway of their KEGG reaction, so a group may be only a fragment of its pathway. Arrows are two-way because the pipeline did not curate directions.

1. L-Phenylalanine:2-oxoglutarate aminotransferase, EC 2.6.1.1, 2.6.1.24, 2.6.1.42, 2.6.1.5, 2.6.1.57, 2.6.1.58, 2.6.1.60, 2.6.1.7, 2.6.1.9
   2-oxoglutarate + L-phenylalanine <-> keto-phenylpyruvate + L-glutamate  (intracellular)
   Genes: Toce_1416 or Toce_1173 or MetaCyc_GHIS_1189_MONOMER or MetaCyc_GHIS_1542_MONOMER

2. L-phenylalanine:pyruvate aminotransferase, EC 2.6.1.58
   pyruvate + L-phenylalanine <-> keto-phenylpyruvate + L-alanine zwitterion  (intracellular)
   Genes: Toce_1173 or Toce_1416

Subsystem: Tropane, piperidine and pyridine alkaloid biosynthesis